pyruvate fermentation to hexanol (engineered) in an organism or community that the file does not name
Subsystem of C_symbiosum (DriesClose/Validation-PaRMMoSaHN), a genome-scale metabolic model of an organism or community that the file does not name. It holds 40 reactions and 10 genes.

1. (S)-3-Hydroxybutanoyl-CoA:NAD+ oxidoreductase (rxn01451_c0), EC 1.1.1.35
   NAD + (S)-3-Hydroxybutyryl-CoA <=> H+ + NADH + Acetoacetyl-CoA  (cytosol)
   Genes: NOEMGP_10635 or NOEMGP_14205 or NOEMGP_15045
   KEGG R01975; MetaNetX MNXR100541

2. Acetyl-CoA:acetyl-CoA C-acetyltransferase (rxn00178_c0), EC 2.3.1.16, 2.3.1.9
   2 Acetyl-CoA <=> CoA + Acetoacetyl-CoA  (cytosol)
   Genes: NOEMGP_10645 or NOEMGP_14215 or NOEMGP_15040
   KEGG R00238; MetaNetX MNXR95194

3. (S)-3-Hydroxybutanoyl-CoA hydro-lyase (rxn02167_c0), EC 4.2.1.55
   (S)-3-Hydroxybutyryl-CoA <=> H2O + Crotonyl-CoA  (cytosol)
   Genes: NOEMGP_10640 or NOEMGP_10675 or NOEMGP_14210 or NOEMGP_15035
   KEGG R03026; MetaNetX MNXR97883

4. Butanoyl-CoA:(acceptor) 2,3-oxidoreductase (rxn00868_c0), EC 1.3.1.44
   H+ + NADH + Crotonyl-CoA => NAD + Butyryl-CoA  (cytosol)
   KEGG R01171; MetaNetX MNXR95305

5. butanoyl-CoA:acetyl-CoA C-butanoyltransferase (rxn00874_c0), EC 2.3.1.9, 2.3.1.16
   Acetyl-CoA + Butyryl-CoA <=> CoA + 3-Oxohexanoyl-CoA  (cytosol)
   Genes: NOEMGP_10645 or NOEMGP_14215 or NOEMGP_15040
   KEGG R01177; MetaNetX MNXR95196

6. (S)-Hydroxyhexanoyl-CoA:NAD+ oxidoreductase (rxn03249_c0), EC 1.1.1.35
   NAD + (S)-Hydroxyhexanoyl-CoA <=> H+ + NADH + 3-Oxohexanoyl-CoA  (cytosol)
   Genes: NOEMGP_10635 or NOEMGP_14205 or NOEMGP_15045
   KEGG R04748; MetaNetX MNXR100543

7. (3R)-3-Hydroxybutanoyl-CoA hydro-lyase (rxn02168_c0), EC 4.2.1.55
   (R)-3-Hydroxybutanoyl-CoA <=> H2O + Crotonyl-CoA  (cytosol)
   Genes: NOEMGP_10640 or NOEMGP_10675 or NOEMGP_14210 or NOEMGP_15035
   KEGG R03027; MetaNetX MNXR107898

8. rxn03874 (rxn03874_c0), EC 4.2.1.55
   H2O + H+ + Crotonyl-CoA <=> 3-Hydroxybutanoyl-CoA  (cytosol)
   Genes: NOEMGP_10640 or NOEMGP_10675 or NOEMGP_14210 or NOEMGP_15035
   KEGG R05595; MetaNetX MNXR109706

9. (S)-3-Hydroxydodecanoyl-CoA hydro-lyase (rxn02911_c0), EC 4.2.1.74
   (S)-3-Hydroxydodecanoyl-CoA <=> H2O + (2E)-Dodecenoyl-CoA  (cytosol)
   Genes: NOEMGP_10640 or NOEMGP_10675 or NOEMGP_14210 or NOEMGP_15035
   KEGG R04170; MetaNetX MNXR97890

10. (S)-3-Hydroxyhexadecanoyl-CoA:NAD+ oxidoreductase (rxn03239_c0), EC 1.1.1.35
   NAD + (S)-3-Hydroxyhexadecanoyl-CoA <=> H+ + NADH + 3-Oxopalmitoyl-CoA  (cytosol)
   Genes: NOEMGP_10635 or NOEMGP_14205 or NOEMGP_15045
   KEGG R04737; MetaNetX MNXR100548

11. (S)-3-Hydroxyhexadecanoyl-CoA hydro-lyase (rxn03240_c0), EC 4.2.1.74
   (S)-3-Hydroxyhexadecanoyl-CoA <=> H2O + (2E)-Hexadecenoyl-CoA  (cytosol)
   Genes: NOEMGP_10640 or NOEMGP_10675 or NOEMGP_14210 or NOEMGP_15035
   KEGG R04738; MetaNetX MNXR97892

12. (S)-3-Hydroxydodecanoyl-CoA:NAD+ oxidoreductase (rxn03242_c0), EC 1.1.1.35
   NAD + (S)-3-Hydroxydodecanoyl-CoA <=> H+ + NADH + 3-Oxododecanoyl-CoA  (cytosol)
   Genes: NOEMGP_10635 or NOEMGP_14205 or NOEMGP_15045
   KEGG R04741; MetaNetX MNXR100546

13. (S)-Hydroxydecanoyl-CoA:NAD+ oxidoreductase (rxn03244_c0), EC 1.1.1.35
   NAD + (S)-Hydroxydecanoyl-CoA <=> H+ + NADH + 3-Oxodecanoyl-CoA  (cytosol)
   Genes: NOEMGP_10635 or NOEMGP_14205 or NOEMGP_15045
   KEGG R04743; MetaNetX MNXR100545

14. (S)-Hydroxydecanoyl-CoA hydro-lyase (rxn03245_c0), EC 4.2.1.74
   (S)-Hydroxydecanoyl-CoA <=> H2O + (2E)-Decenoyl-CoA  (cytosol)
   Genes: NOEMGP_10640 or NOEMGP_10675 or NOEMGP_14210 or NOEMGP_15035
   KEGG R04744; MetaNetX MNXR97889

15. (S)-Hydroxyoctanoyl-CoA:NAD+ oxidoreductase (rxn03246_c0), EC 1.1.1.35
   NAD + (S)-Hydroxyoctanoyl-CoA <=> H+ + NADH + 3-Oxooctanoyl-CoA  (cytosol)
   Genes: NOEMGP_10635 or NOEMGP_14205 or NOEMGP_15045
   KEGG R04745; MetaNetX MNXR100544

16. (S)-Hydroxyoctanoyl-CoA hydro-lyase (rxn03247_c0), EC 4.2.1.74
   (S)-Hydroxyoctanoyl-CoA <=> H2O + (2E)-Octenoyl-CoA  (cytosol)
   Genes: NOEMGP_10640 or NOEMGP_10675 or NOEMGP_14210 or NOEMGP_15035
   KEGG R04746; MetaNetX MNXR97888

17. (S)-Hydroxyhexanoyl-CoA hydro-lyase (rxn03250_c0), EC 4.2.1.74
   (S)-Hydroxyhexanoyl-CoA <=> H2O + (2E)-Hexenoyl-CoA  (cytosol)
   Genes: NOEMGP_10640 or NOEMGP_10675 or NOEMGP_14210 or NOEMGP_15035
   KEGG R04749; MetaNetX MNXR97886

18. trans-2-hexenoyl-CoA  reductase (NAD+) (rxn10010_c0), EC 1.3.1.44
   H+ + NADH + (2E)-Hexenoyl-CoA => NAD + Hexanoyl-CoA  (cytosol)
   MetaNetX MNXR117632

19. 3alpha,7alpha,24-trihydroxy-5beta-cholestanoyl-CoA:NAD+ oxidoreductase (rxn03287_c0), EC 1.1.1.35
   NAD + 3alpha,7alpha,24-Trihydroxy-5beta-cholestanoyl-CoA <=> H+ + NADH + 3alpha,7alpha-Dihydroxy-5beta-24-oxocholestanoyl-CoA  (cytosol)
   Genes: NOEMGP_10635 or NOEMGP_14205 or NOEMGP_15045
   KEGG R04810; MetaNetX MNXR109134

20. 3alpha,7alpha,12alpha,24-tetrahydroxy-5beta-cholestanoyl-CoA:NAD+ oxidoreductase (rxn03289_c0), EC 1.1.1.35
   NAD + 3alpha,7alpha,12alpha,24-Tetrahydroxy-5beta-cholestanoyl-CoA <=> H+ + NADH + 3alpha,7alpha,12alpha-Trihydroxy-5beta-24-oxocholestanoyl-CoA  (cytosol)
   Genes: NOEMGP_10635 or NOEMGP_14205 or NOEMGP_15045
   KEGG R04812; MetaNetX MNXR109136

21. 3alpha,7alpha,12alpha,24-tetrahydroxy-5beta-cholestanoyl-CoA:NAD+ oxidoreductase (rxn15495_c0), EC 1.1.1.35
   NAD + (24R,25R)-3alpha,7alpha,12alpha,24-Tetrahydroxy-5beta-cholestan-26- oyl-CoA <=> H+ + NADH + 3alpha,7alpha,12alpha-Trihydroxy-5beta-24-oxocholestanoyl-CoA  (cytosol)
   Genes: NOEMGP_10635 or NOEMGP_14205 or NOEMGP_15045

22. (3S)-3-Hydroxyacyl-CoA:NAD+ oxidoreductase (rxn03860_c0), EC 1.1.1.35
   NAD + (Hydroxymethylphenyl)succinyl-CoA <=> H+ + NADH + Benzoylsuccinyl-CoA  (cytosol)
   Genes: NOEMGP_10635 or NOEMGP_14205 or NOEMGP_15045
   KEGG R05575; MetaNetX MNXR109693

23. (S)-3-hydroxyacyl-CoA:NAD+ oxidoreductase (rxn04750_c0), EC 1.1.1.35
   H+ + NADH + 3-Oxoadipyl-CoA => NAD + (3S)-3-Hydroxyadipyl-CoA  (cytosol)
   Genes: NOEMGP_10635 or NOEMGP_14205 or NOEMGP_15045
   KEGG R06941; MetaNetX MNXR100555

24. (3S)-3-Hydroxyacyl-CoA:NAD+ oxidoreductase (rxn06037_c0), EC 1.1.1.35
   NAD + (S)-3-Hydroxyacyl-CoA <=> H+ + NADH + 3-Oxoacyl-CoA  (cytosol)
   Genes: NOEMGP_10635 or NOEMGP_14205 or NOEMGP_15045
   KEGG R01778; MetaNetX MNXR100551

25. (3S)-3-Hydroxyacyl-CoA hydro-lyase (rxn06216_c0), EC 4.2.1.74
   (S)-3-Hydroxyacyl-CoA <=> H2O + trans-2-Enoyl-CoA  (cytosol)
   Genes: NOEMGP_10640 or NOEMGP_10675 or NOEMGP_14210 or NOEMGP_15035
   KEGG R02685; MetaNetX MNXR107667

26. (S)-3-Hydroxytetradecanoyl-CoA:NAD+ oxidoreductase (rxn06777_c0), EC 1.1.1.35
   H+ + NADH + 3-Oxotetradecanoyl-CoA => NAD + (S)-3-Hydroxytetradecanoyl-CoA  (cytosol)
   Genes: NOEMGP_10635 or NOEMGP_14205 or NOEMGP_15045
   KEGG R04739; MetaNetX MNXR100547

27. (S)-3-Hydroxytetradecanoyl-CoA hydro-lyase (rxn03241_c0), EC 4.2.1.74
   (S)-3-Hydroxytetradecanoyl-CoA <=> H2O + (2E)-Tetradecenoyl-CoA  (cytosol)
   Genes: NOEMGP_10640 or NOEMGP_10675 or NOEMGP_14210 or NOEMGP_15035
   KEGG R04740; MetaNetX MNXR97891

28. rxn07679 (rxn07679_c0), EC 4.2.1.74
   3-Hydroxy-OPC8-CoA <=> H2O + trans-2-Enoyl-OPC8-CoA  (cytosol)
   Genes: NOEMGP_10640 or NOEMGP_10675 or NOEMGP_14210 or NOEMGP_15035
   KEGG R07889; MetaNetX MNXR111472

29. rxn07680 (rxn07680_c0), EC 1.1.1.35
   NAD + 3-Hydroxy-OPC8-CoA <=> H+ + NADH + 3-Oxo-OPC8-CoA  (cytosol)
   Genes: NOEMGP_10635 or NOEMGP_14205 or NOEMGP_15045
   KEGG R07890; MetaNetX MNXR111473

30. rxn07683 (rxn07683_c0), EC 4.2.1.74
   3-Hydroxy-OPC6-CoA <=> H2O + trans-2-Enoyl-OPC6-CoA  (cytosol)
   Genes: NOEMGP_10640 or NOEMGP_10675 or NOEMGP_14210 or NOEMGP_15035
   KEGG R07893; MetaNetX MNXR111476

31. rxn07684 (rxn07684_c0), EC 1.1.1.35
   NAD + 3-Hydroxy-OPC6-CoA <=> H+ + NADH + 3-Oxo-OPC6-CoA  (cytosol)
   Genes: NOEMGP_10635 or NOEMGP_14205 or NOEMGP_15045
   KEGG R07894; MetaNetX MNXR111477

32. rxn07687 (rxn07687_c0), EC 4.2.1.74
   3-Hydroxy-OPC4-CoA <=> H2O + trans-2-Enoyl-OPC4-CoA  (cytosol)
   Genes: NOEMGP_10640 or NOEMGP_10675 or NOEMGP_14210 or NOEMGP_15035
   KEGG R07897; MetaNetX MNXR111480

33. rxn07688 (rxn07688_c0), EC 1.1.1.35
   NAD + 3-Hydroxy-OPC4-CoA <=> H+ + NADH + 3-Oxo-OPC4-CoA  (cytosol)
   Genes: NOEMGP_10635 or NOEMGP_14205 or NOEMGP_15045
   KEGG R07898; MetaNetX MNXR111481

34. 3-hydroxy-5-methylhex-4-enoyl-CoA:NAD+ oxidoreductase (rxn07883_c0), EC 1.1.1.35
   NAD + 3-Hydroxy-5-methylhex-4-enoyl-CoA <=> H+ + NADH + 5-Methyl-3-oxo-4-hexenoyl-CoA  (cytosol)
   Genes: NOEMGP_10635 or NOEMGP_14205 or NOEMGP_15045
   KEGG R08094; MetaNetX MNXR111673

35. 3-hydroxyacyl-CoA dehydrogenase (3-oxooctadecanoyl-CoA) (rxn08700_c0), EC 1.1.1.35
   NAD + (S)-3-Hydroxyoctadecanoyl-CoA => H+ + NADH + 3-Oxostearoyl-CoA  (cytosol)
   Genes: NOEMGP_10635 or NOEMGP_14205 or NOEMGP_15045

36. 3-Hydroxy-2-methylpropanoate:NAD+ oxidoreductase (rxn15510_c0), EC 1.1.1.35
   NAD + (2R)-3-hydroxy-2-methylpropanoate <=> H+ + NADH + (2S)-2-methyl-3-oxopropanoate  (cytosol)
   Genes: NOEMGP_10635 or NOEMGP_14205 or NOEMGP_15045

37. trans-2-enoyl-CoA reductase (NAD+) (rxn40585_c0), EC 1.3.1.44
   H+ + NADH + 4-methylpent-2-enoyl-CoA => NAD + 4-methylpentanoyl-CoA  (cytosol)

38. pyruvate ferredoxin oxidoreductase (rxn05938_c0), EC 1.2.7.1, 1.2.7.2
   H+ + CO2 + Acetyl-CoA + 2 Reducedferredoxin <=> Pyruvate + CoA + 2 Oxidizedferredoxin  (cytosol)

39. PDH2 (rxn10951_c0), EC 1.2.7.1, 1.2.7.2
   2 H+ + Pyruvate + FMN + CoA => CO2 + Acetyl-CoA + FMNH2  (cytosol)

40. 2-oxobutanoate:ferredoxin 2-oxidoreductase (CoA-propionylating) (rxn05940_c0), EC 1.2.7.1, 1.2.7.2
   CoA + 2-Oxobutyrate + 2 Oxidizedferredoxin => H+ + CO2 + Propionyl-CoA + 2 Reducedferredoxin  (cytosol)

Genes: NOEMGP_10645, NOEMGP_14215, NOEMGP_15040, NOEMGP_10635, NOEMGP_14205, NOEMGP_15045, NOEMGP_10640, NOEMGP_10675, NOEMGP_14210, NOEMGP_15035